1262930.0 (lanl/friendlyNets): Riboflavin metabolism
Organism: Prevotella sp. CAG:5226
9 reactions and 5 genes.
The model file names no subsystems; reactions are grouped by the subsystem or pathway that their identifiers have in BiGG, VMH, KEGG or MetaCyc, so a group may be only a fragment of its pathway.

- D-Ribulose5-phosphate => Formate + 3-4-dihydroxy-2-butanone4-phosphate + H+ in the cytosol. D-ribulose 5-phosphate formate-lyase (L-3,4-dihydroxybutan-2-one 4-phosphate-forming) (EC 4.1.99.12), encoded by CDA46092.1.
- 4--1-D-Ribitylamino-5-aminouracil + 3-4-dihydroxy-2-butanone4-phosphate => 6-7-Dimethyl-8--1-D-ribityllumazine + 2 H2O + Phosphate + H+ in the cytosol. 5-amino-6-(D-ribitylamino)uracil butanedionetransferase (EC 2.5.1.78), encoded by CDA44101.1.
- H+ + 2 6-7-Dimethyl-8--1-D-ribityllumazine => Riboflavin + 4--1-D-Ribitylamino-5-aminouracil in the cytosol. 6,7-Dimethyl-8-(1-D-ribityl)lumazine:6,7-dimethyl-8-(1-D-ribityl)lumazine 2,3-butanediyltransferase (EC 2.5.1.9), encoded by CDA42806.1.
- Riboflavin + ATP => FMN + ADP + H+ in the cytosol. ATP:riboflavin 5'-phosphotransferase (EC 2.7.1.26), encoded by CDA45681.1.
- ATP + FMN => PPi + FAD in the cytosol. ATP:FMN adenylyltransferase (EC 2.7.7.2), encoded by CDA45681.1.
- 3 H2O + GTP => 2,5-Diamino-6-(5'-phosphoribosylamino)-4-pyrimidineone + PPi + Formate + 3 H+ in the cytosol. GTP 7,8-8,9-dihydrolase (diphosphate-forming) (EC 3.5.4.25), encoded by CDA46092.1.
- H2O + H+ + 2,5-Diamino-6-(5'-phosphoribosylamino)-4-pyrimidineone => 5-Amino-6--5-phosphoribosylaminouracil + NH3 in the cytosol. 2,5-Diamino-6-hydroxy-4-(5-phosphoribosylamino)-pyrimidine 2-aminohydrolase (EC 3.5.4.26), encoded by CDA42035.1.
- 5-Amino-6--5-phosphoribitylaminouracil + NADP <=> NADPH + H+ + 5-Amino-6--5-phosphoribosylaminouracil in the cytosol. 5-amino-6-(5-phosphoribitylamino)uracil:NADP+ 1'-oxidoreductase (EC 1.1.1.193), encoded by CDA42035.1.
- 2,5-diamino-6-ribitylamino-4(3H)-pyrimidinone 5'-phosphate + H2O + H+ => NH3 + 5-Amino-6--5-phosphoribitylaminouracil in the cytosol. 2,5-diamino-6-ribitylamino-4(3H)-pyrimidinone 5'-phosphate deaminase (EC 3.5.4.-), encoded by CDA42035.1.